KBase model GCF_000240075.2: Nitrogen metabolism
Organism: Flavobacterium columnare ATCC 49512
6 reactions and 8 genes.
The model file names no subsystems; reactions are grouped by the subsystem or pathway that their identifiers have in BiGG, VMH, KEGG or MetaCyc, so a group may be only a fragment of its pathway.

reaction | equation | compartment | EC | gene rule | PMID
rxn01806_c0: nitrous-oxide:NAD+ oxidoreductase | NADH + H+ + 2 NO <=> H2O + NAD + Nitrous oxide | cytosol | 1.7.1.14 | FCOL_RS01645 or FCOL_RS01640 | -
rxn05890_c0: nitric-oxide:oxidized azurin oxidoreductase | H2O + NO + Oxidized azurin <=> 2 H+ + Nitrite + Reduced azurin | cytosol | 1.7.2.1 | FCOL_RS01630 | -
rxn00568_c0: ammonium-hydroxide:NADP+ oxidoreductase | 3 NADH + 5 H+ + Nitrite => 2 H2O + 3 NAD + NH3 | cytosol | 1.6.6.-, 1.7.1.15, 1.7.1.4 | FCOL_RS02175 | -
rxn00102_c0: carbonate hydro-lyase (carbon-dioxide-forming) | H+ + H2CO3 <=> H2O + CO2 | cytosol | 4.2.1.1 | FCOL_RS03840 and FCOL_RS03835 and FCOL_RS12285 | -
rxn03990_c0: nitric oxide, NAD(P)H2:oxygen oxidoreductase | NADH + 2 O2 + 2 NO <=> NAD + H+ + 2 Nitrate | cytosol | 1.14.12.17 | FCOL_RS08015 | -
rxn03991_c0: nitric oxide, NADPH2:oxygen oxidoreductase | NADPH + 2 O2 + 2 NO <=> NADP + H+ + 2 Nitrate | cytosol | 1.14.12.17 | FCOL_RS08015 | -